One subsystem of blankName (SysBioChalmers/Yarrowia_Multifactor), a genome-scale metabolic model of Yarrowia lipolytica CLIB122: 8 reactions.

1. phosphatidate transport, ER membrane-mitochondrial membrane
   phosphatidate [endoplasmic reticulum membrane] → phosphatidate [mitochondrial membrane]

2. phosphatidate transport, ER membrane-mitochondrial membrane (reversible)
   phosphatidate [mitochondrial membrane] → phosphatidate [endoplasmic reticulum membrane]

3. phosphatidyl-L-serine transport, ER membrane-mitochondrial membrane
   phosphatidyl-L-serine [endoplasmic reticulum membrane] → phosphatidyl-L-serine [mitochondrial membrane]

4. phosphatidyl-L-serine transport, ER membrane-mitochondrial membrane (reversible)
   phosphatidyl-L-serine [mitochondrial membrane] → phosphatidyl-L-serine [endoplasmic reticulum membrane]

5. phosphatidylethanolamine transport, mitochondrial membrane-ER membrane
   phosphatidylethanolamine [mitochondrial membrane] → phosphatidylethanolamine [endoplasmic reticulum membrane]

6. phosphatidylethanolamine transport, mitochondrial membrane-ER membrane (reversible)
   phosphatidylethanolamine [endoplasmic reticulum membrane] → phosphatidylethanolamine [mitochondrial membrane]

7. phosphatidylcholine transport, ER membrane-mitochondrial membrane
   phosphatidylcholine [endoplasmic reticulum membrane] → phosphatidylcholine [mitochondrial membrane]

8. phosphatidylcholine transport, ER membrane-mitochondrial membrane (reversible)
   phosphatidylcholine [mitochondrial membrane] → phosphatidylcholine [endoplasmic reticulum membrane]

Subsystem: Transport, ER membrane to mitochondrial membrane